# Lysine degradation - Lactococcus lactis subsp. cremoris A76
KEGG pathway llr00310
Organism: Lactococcus lactis subsp. cremoris A76 (Prokaryotes > Bacteria > Bacilli > Lactococcus)
Genes are placed on KEGG's reference pathway by orthology. The organism may not use every step.
Class: Metabolism > Amino acid metabolism

## Reactions
* Acetoacetyl-CoA => Acetyl-CoA. 2 Acetyl-CoA <=> CoA + Acetoacetyl-CoA (R00238, EC 2.3.1.9). Catalysed by acetyl-CoA C-acetyltransferase: llh_4675.
* Enzyme N6-(dihydrolipoyl)lysine => Enzyme N6-(lipoyl)lysine. Enzyme N6-(dihydrolipoyl)lysine + NAD+ <=> Enzyme N6-(lipoyl)lysine + NADH + H+ (R07618, EC 1.8.1.4). Catalysed by dihydrolipoyl dehydrogenase: llh_0195.
